1322.0 (lanl/friendlyNets), a genome-scale metabolic model of Blautia hansenii: subsystems with one or two reactions
The model file names no subsystems; reactions are grouped by the subsystem or pathway that their identifiers have in BiGG, VMH, KEGG or MetaCyc, so a group may be only a fragment of its pathway.

- S-Ribosylhomocysteine -> Homocysteine + 4-5-dihydroxy-2-3-pentanedione in the cytosol. S-ribosylhomocysteine lyase (EC 4.4.1.21), encoded by WP_270387571.1.
Subsystem: S-adenosyl-L-methionine cycle I

- H2O + PPi -> 2 Phosphate + H+ in the cytosol. diphosphate phosphohydrolase (EC 3.6.1.1), encoded by WP_003023149.1.
Subsystem: (aminomethyl)phosphonate degradation

- ATP + Acetate <-> Acetylphosphate + ADP in the cytosol. ATP:acetate phosphotransferase (EC 2.7.2.1, 2.7.2.15), encoded by WP_003021213.1.
Subsystem: Taurine and hypotaurine metabolism

- 2-Deoxy-D-gluconate + NAD <-> 3-Dehydro-2-deoxy-D-gluconate + NADH + H+ in the cytosol. 2-deoxy-D-gluconate 3-dehydrogenase (EC 1.1.1.125), encoded by WP_004221375.1 or WP_009247274.1.
Subsystem: 2-deoxy-D-glucose 6-phosphate degradation

- Inositol 1-phosphate + H2O -> L-Inositol + Phosphate in the cytosol. 1D-myo-Inositol 1-phosphate phosphohydrolase (EC 3.1.3.25), encoded by WP_040351139.1.
- Inositol 4-phosphate + H2O -> Phosphate + L-Inositol in the cytosol. 1D-myo-Inositol 4-phosphate phosphohydrolase (EC 3.1.3.25), encoded by WP_040351139.1.
Subsystem: Inositol phosphate metabolism

- Acetaldehyde + NAD + CoA <-> NADH + Acetyl-CoA + H+ in the cytosol. acetaldehyde:NAD+ oxidoreductase (CoA-acetylating) (EC 1.2.1.10), encoded by WP_270387986.1 or WP_270387986.1.
- 2-Oxoglutarate + L-Phenylalanine <-> L-Glutamate + Phenylpyruvate in the cytosol. L-Phenylalanine:2-oxoglutarate aminotransferase (EC 2.6.1.1, 2.6.1.5, 2.6.1.57), encoded by WP_022239624.1 or WP_022239624.1 or WP_270386510.1.
Subsystem: Phenylalanine metabolism

- UDP-N-acetyl-D-mannosamine + Undecaprenyl diphospho N-acetyl-glucosamine <-> N-Acetyl-beta-D-mannosaminyl-1,4-N-acetyl-D- glucosaminyldiphosphoundecaprenol + UDP in the cytosol. UDP-N-acetyl-D-mannosamine:N-acetyl-beta-D-glucosaminyldiphosphoundecaprenol beta-1,4-N-acetylmannosaminyltransferase (EC 2.4.1.187), encoded by WP_270388217.1.
Subsystem: poly(ribitol phosphate) wall teichoic acid biosynthesis I (B. subtilis)

- Estrone 3-sulfate + H2O <-> Sulfate + Estrone + H+ in the cytosol. Estrone 3-sulfate sulfohydrolase (EC 3.1.6.1, 3.1.6.2), encoded by WP_270387706.1.
Subsystem: Steroid hormone biosynthesis

- L-Aspartate4-semialdehyde + Pyruvate -> Dihydrodipicolinate + 2 H2O + H+ in the cytosol. L-Aspartate-4-semialdehyde hydro-lyase (adding pyruvate and cyclizing) (EC 4.2.1.52), encoded by WP_003019401.1.
Subsystem: L-lysine biosynthesis I

- strcoa + Glycerol-3-phosphate -> CoA + 1-octadecanoyl-sn-glycerol 3-phosphate in the cytosol. acyl-CoA:sn-glycerol-3-phosphate 1-O-acyltransferase (EC 2.3.1.15), encoded by WP_003019531.1.
Subsystem: superpathway of phospholipid biosynthesis I (bacteria)

- Riboflavin + ATP -> FMN + ADP + H+ in the cytosol. ATP:riboflavin 5'-phosphotransferase (EC 2.7.1.26), encoded by WP_270387596.1.
- ATP + FMN -> PPi + FAD in the cytosol. ATP:FMN adenylyltransferase (EC 2.7.7.2), encoded by WP_270387596.1.
Subsystem: Riboflavin metabolism

- O2 + H2O2 -> 2 O2- + 2 H+ in the cytosol. Superoxide:superoxide oxidoreductase (EC 1.15.1.1), encoded by WP_009247364.1.
Subsystem: superoxide radicals degradation

- L-threo-3-Methylaspartate <-> Mesaconate + NH3 in the cytosol. L-threo-3-Methylaspartate ammonia-lyase (EC 4.3.1.2), encoded by WP_003019625.1.
- L-threo-3-Methylaspartate <-> L-Glutamate in the cytosol. L-threo-3-Methylaspartate carboxy-aminomethylmutase (EC 5.4.99.1), encoded by WP_003019623.1 or WP_003019618.1.
Subsystem: C5-Branched dibasic acid metabolism

- Choline sulfate + H2O -> Sulfate + H+ + Choline in the cytosol. Choline sulfate sulfohydrolase (EC 3.1.6.6), encoded by WP_270387691.1.
Subsystem: choline-O-sulfate degradation

- Inositol 3-phosphate + H2O -> Phosphate + L-Inositol in the cytosol. 1D-myo-Inositol 3-phosphate phosphohydrolase (EC 3.1.3.25), encoded by WP_040351139.1.
- ATP + D-Glucose -> ADP + H+ + D-glucose-6-phosphate in the cytosol. ATP:D-glucose 6-phosphotransferase (EC 2.7.1.1, 2.7.1.2), encoded by WP_009247065.1.
Subsystem: Streptomycin biosynthesis

- Farnesyldiphosphate + Isopentenyldiphosphate -> trans,trans,cis-Geranylgeranyl diphosphate + PPi + H+ in the cytosol. Farnesyl diphosphate:Isopentenyl diphosphate farnesyl cistransferase (EC 2.5.1.-), encoded by WP_003021089.1.
Subsystem: rubber biosynthesis

- Glycerone + Phosphoenolpyruvate <-> Pyruvate + Glycerone-phosphate in the cytosol. Phosphoenolpyruvate:glycerone phosphotransferase (EC 2.7.1.121), encoded by WP_003023262.1 or WP_003022827.1 or WP_004222870.1.
Subsystem: glycerol degradation V

- H2O + Cys-Gly <-> Glycine + L-Cysteine in the cytosol. L-cysteinylglycine dipeptidase (EC 3.4.11.1, 3.4.11.2, 3.4.11.23), encoded by WP_004221865.1 or WP_009246518.1 or WP_270387482.1.
Subsystem: Glutathione metabolism

- ADP [cytosol] + Phosphate [cytosol] + 4 H+ [extracellular space] <-> H2O [cytosol] + ATP [cytosol] + 3 H+ [cytosol]. F(1)-ATPase (EC 3.6.3.14, 7.1.2.2), encoded by WP_022239401.1 or WP_003019255.1 or (WP_022239403.1 and WP_156342749.1 and WP_003019251.1 and WP_003019249.1 and WP_270388095.1).
Subsystem: ATP biosynthesis

- S-Adenosyl-L-methionine + UroporphyrinogenIII <-> Precorrin 1 + S-Adenosyl-homocysteine + H+ in the cytosol. S-adenosyl-L-methionine:uroporphyrinogen-III C-methyltransferase (EC 2.1.1.107), encoded by WP_003021536.1.
- S-Adenosyl-L-methionine + Precorrin 1 <-> Precorrin 2 + S-Adenosyl-homocysteine in the cytosol. S-adenosyl-L-methionine:precorrin-1 C-methyltransferase (EC 2.1.1.107), encoded by WP_003021536.1.
Subsystem: adenosylcobalamin biosynthesis II (aerobic)

- L-Alanine <-> D-Alanine in the cytosol. alanine racemase (EC 5.1.1.1), encoded by WP_004221711.1.
- ATP + 2 D-Alanine -> ADP + Phosphate + H+ + Ala-Ala in the cytosol. D-AlanineD-Alanine ligase (ADP-forming) (EC 6.3.2.4), encoded by WP_022239619.1.
Subsystem: D-Alanine metabolism

- D-Lactate + Ubiquinone-8 -> Pyruvate + Ubiquinol-8 in the cytosol. D-lactate dehydrogenase (EC 1.1.-.-, 1.1.2.4, 1.1.5.-), encoded by WP_009246255.1 or WP_009246243.1.
Subsystem: superpathway of methylglyoxal degradation

- Geranylgeranyl diphosphate + Isopentenyldiphosphate -> pendp + PPi + H+ in the cytosol. geranylgeranyl-diphosphate:isopentenyl-diphosphate transtransferase (EC 2.5.1.81), encoded by WP_022239744.1.
Subsystem: ophiobolin F biosynthesis

- 3-phosphoadenylylsulfate + trdrd -> Adenosine 3-5-bisphosphate + H+ + Sulfite + trdox in the cytosol. adenosine 3',5'-bisphosphate,sulfite:oxidized-thioredoxin oxidoreductase (3'-phosphoadenosine-5'-phosphosulfate -forming) (EC 1.8.4.8), encoded by WP_009246561.1 or WP_009247291.1.
- H2O + O2 + Sulfite -> H2O2 + Sulfate + H+ in the cytosol. Sulfite:oxygen oxidoreductase (EC 1.8.3.1), no gene assigned.
Subsystem: Sulfur metabolism

- Succinate + Ubiquinone-8 <-> Fumarate + Ubiquinol-8 in the cytosol. fumarate reductase complex (i.e. FRD, involved in anaerobic respiration, repressed in aerobic respiration) (EC 1.3.5.1, 1.3.99.1), encoded by WP_004223247.1.
Subsystem: aerobic respiration I (cytochrome c)

- FADH2 + Fumarate -> FAD + Succinate + H+ in the cytosol. Succinate:(acceptor) oxidoreductase (EC 1.3.99.1), encoded by WP_004223247.1.
Subsystem: Carbon fixation pathways in prokaryotes

- beta-Alanine + NADH + 2 H+ <-> 3-Aminopropanal + H2O + NAD in the cytosol. 3-aminopropanal:NAD+ oxidoreductase (EC 1.2.1.-, 1.2.1.19, 1.2.1.3), encoded by WP_270386525.1.
Subsystem: beta-Alanine metabolism

- UDP-N-acetylglucosamine + H+ + HMA -> UDP-3-O-(beta-hydroxymyristoyl)-N-acetylglucosamine + ACP in the cytosol. (R)-3-Hydroxytetradecanoly-[acyl-carrier-protein]:UDP-N-acetyl-glucosamine 3-O-(3-hydroxytetradecanoyl)transferase (EC 2.3.1.129), encoded by WP_003021234.1 or WP_009246344.1.
Subsystem: Lipopolysaccharide biosynthesis

- Decanoate + ATP + ACP -> PPi + AMP + H+ + Decanoyl-ACP in the cytosol. acyl-[acyl-carrier-protein] synthetase  (n-C10:0) (EC 6.2.1.20), encoded by WP_003021234.1 or WP_009246344.1.
Subsystem: 9-decynoate biosynthesis

- ATP + Sedoheptulose7-phosphate -> ADP + H+ + Sedoheptulose 1,7-bisphosphate in the cytosol. ATP:Sedoheptulose 7-phosphate 1-phosphotransferase (EC 2.7.1.11), encoded by WP_004223089.1 or WP_022239695.1 or WP_022239996.1 or WP_270387330.1.
Subsystem: sedoheptulose bisphosphate bypass

- (2R,5Z)-4-methyl-5-[2-(phosphonatooxy)ethylidene]-2,5-dihydro-1,3-thiazole-2-carboxylate + 2 H+ + 4-Amino-2-methyl-5-diphosphomethylpyrimidine -> CO2 + PPi + Thiamine phosphate in the cytosol. thiamin phosphate synthase (EC 2.5.1.3), encoded by WP_009246103.1.
Subsystem: thiamine diphosphate biosynthesis I (E. coli)

- Adenylated-ThiS-Proteins + PPi -> ATP + C-terminal Gly-Gly residue in the cytosol. ATP:[ThiS] adenylyltransferase (EC 2.7.7.73, 2.7.7.M15), encoded by WP_009246569.1.
- C-terminal Gly-Gly residue + 2 H2O + H+ + (2R,5Z)-4-methyl-5-[2-(phosphonatooxy)ethylidene]-2,5-dihydro-1,3-thiazole-2-carboxylate -> Iminoglycine + C-terminal Gly-NH-CH(2)-C(O)SH residue + 1-deoxy-D-xylulose5-phosphate in the cytosol. thiazole synthase (EC 2.8.1.10), encoded by WP_009246568.1.
Subsystem: thiazole biosynthesis II (aerobic bacteria)

- NADPH + S-Adenosyl-L-methionine + L-Tyrosine <-> p-Cresol + NADP + L-Methionine + 5'-Deoxyadenosine + Iminoglycine in the cytosol. rxn42709_c0 (EC 4.1.99.19), encoded by WP_003023025.1.
Subsystem: thiazole biosynthesis I (facultative anaerobic bacteria)

- Corrinoid-Fe-S-proteins + Acetyl-CoA <-> CH3-Co(III)FeSP + CoA + CO in the cytosol. acetyl-CoA:corrinoid protein O-acetyltransferase (EC 2.3.1.169), encoded by WP_003021404.1.
- 2 Oxidized-ferredoxins + H2O + CO <-> 2 Reduced-ferredoxins + CO2 + 3 H+ in the cytosol. rxn40505_c0 (EC 1.2.7.4), encoded by WP_003021398.1 or WP_004222259.1.
Subsystem: reductive acetyl coenzyme A pathway I (homoacetogenic bacteria)

- Oxidized-flavodoxins + H2O + 1-Hydroxy-2-methyl-2-butenyl 4-diphosphate <-> Reduced-flavodoxins + 2 H+ + 2-C-methyl-D-erythritol2-4-cyclodiphosphate in the cytosol. rxn43581_c0 (EC 1.17.7.3), encoded by WP_009246504.1.
Subsystem: methylerythritol phosphate pathway I

- Phosphate + Maltotetraose -> Glucose-1-phosphate + Amylotriose in the cytosol. maltodextrin phosphorylase (EC 2.4.1.1), encoded by WP_270387354.1 or WP_156341990.1 or WP_270387086.1.
Subsystem: glycogen degradation I

- 2-Oxo-6-aminocaproate -> delta1-Piperideine-2-carboxylate + H2O + H+ in the cytosol. 6-Amino-2-oxohexanoate cyclation, no gene assigned.
Subsystem: Lysine degradation

- 2-Amino-3-carboxymuconate semialdehyde -> H2O + Quinolinate in the cytosol. rxn02989, no gene assigned.
Subsystem: Tryptophan metabolism

- H2O2 + 2-Oxo-6-aminocaproate -> 5-Aminopentanoate + H2O + CO2 in the cytosol. RXN-8243, no gene assigned.
Subsystem: L-lysine degradation VII

- UDP-N-acetylglucosamine + Undecaprenylphosphate -> UMP + Undecaprenyl diphospho N-acetyl-glucosamine in the cytosol. UDP-N-acetyl-D-glucosamine:undecaprenyl-phosphate N-acetyl-D-glucosamine phosphotransferase (EC 2.7.8.33), no gene assigned.
Subsystem: enterobacterial common antigen biosynthesis

- L-Glutamine + ribose-5-phosphate + Glyceraldehyde3-phosphate -> 3 H2O + Phosphate + Pyridoxal phosphate + L-Glutamate + H+ in the cytosol. pyridoxal 5'-phosphate synthase (glutamine hydrolyzing) (EC 4.3.3.6), no gene assigned.
Subsystem: pyridoxal 5'-phosphate biosynthesis II

- Pyruvate + L-Histidine -> L-Alanine in the cytosol. rxn45106_c0 (EC 2.6.1.58), no gene assigned.
Subsystem: L-histidine degradation V

- Phosphate + Oxaloacetate -> Phosphoenolpyruvate + H2CO3 in the cytosol. phosphate:oxaloacetate carboxy-lyase (phosphorylating) (EC 4.1.1.31), no gene assigned.
Subsystem: mixed acid fermentation

- Dehydroalanine -> 2-iminiopropanoate in the cytosol. rxn41492_c0, no gene assigned.
- H2O + 2-iminiopropanoate -> NH3 + Pyruvate in the cytosol. rxn44493_c0, no gene assigned.
Subsystem: L-methionine biosynthesis I

- 3 H2O + H2S + 6 Oxidized-ferredoxins -> 6 H+ + Sulfite + 6 Reduced-ferredoxins in the cytosol. SULFITE-REDUCTASE-FERREDOXIN-RXN (EC 1.8.7.1), no gene assigned.
Subsystem: assimilatory sulfate reduction II

- L-Cysteine -> H+ + H2S + Dehydroalanine in the cytosol. rxn47875_c0, no gene assigned.
Subsystem: L-cysteine degradation II